AGORA2 Bacteroides fragilis CL05T00C42: Nicotine degradation
Organism: Bacteroides fragilis CL05T00C42
3 reactions and 3 genes.

reaction | equation | compartment | EC | gene rule | PMID
2,6-dihydroxypseudooxynicotine hydrolase | 2,6-Dihydroxypseudooxynicotine + H2O <=> 2,6-Dihydroxypyridine + 4-Methylaminobutyrate + H+ | cytosol | - | HMPREF1079_RS03530 | -
2,3-Dimethylmalate pyruvate-lyase | 2,3-Dimethylmalate <=> Propionate + Pyruvate | cytosol | - | WP_005786032.1 | -
Methylitaconate delta2-delta3-isomerase | Methylitaconate <=> 2,3-Dimethylmaleate | cytosol | - | WP_005800799.1 | -

Genes: HMPREF1079_RS03530, WP_005786032.1, WP_005800799.1